Path2Models BMID000000142492: Nicotinate and nicotinamide metabolism
Organism: Mycobacterium smegmatis (strain ATCC 700084 / mc(2)155)
20 reactions and 23 genes.
The model assigns no subsystems; reactions are grouped by the KEGG pathway of their KEGG reaction, so a group may be only a fragment of its pathway. Arrows are two-way because the pipeline did not curate directions.

reaction | equation | compartment | EC | gene rule | PMID
Maleate cis-trans-isomerase | fumarate(2-) <=> maleate(2-) | intracellular | 5.2.1.1 | MSMEI_1282 or MSMEI_2435 or MSMEI_3900 or MSMEI_4492 | -
L-aspartate:oxygen oxidoreductase | H(+) + hydrogen peroxide + Iminoaspartate <=> dioxygen + L-aspartate(1-) | intracellular | 1.4.3.16 | MSMEI_3118 | -
L-aspartate:NADP+ oxidoreductase (deaminating) | H(+) + H(+) + Iminoaspartate + NADPH <=> L-aspartate(1-) + NADP(+) | intracellular | 1.4.1.21 | MSMEI_3118 | -
L-aspartate:NAD+ oxidoreductase (deaminating) | H(+) + H(+) + NADH(2-) + Iminoaspartate <=> L-aspartate(1-) + NAD(+) | intracellular | 1.4.1.21 | MSMEI_3118 | -
Deamido-NAD+:L-glutamine amido-ligase (AMP-forming) | H2O + ATP + deamido-NAD(2-) + L-glutamine zwitterion <=> H(+) + diphosphate(3-) + AMP + NAD(+) + L-glutamate | intracellular | 6.3.1.5, 6.3.5.1 | MSMEI_4500 | -
NAD+ phosphohydrolase | H2O + NAD(+) <=> 2 H(+) + AMP + beta-nicotinamide D-ribonucleotide | intracellular | 3.6.1.22, 3.6.1.9, 6.5.1.2 | MSMEI_1904 | -
ATP:nicotinamide-nucleotide adenylyltransferase | H(+) + ATP + beta-nicotinamide D-ribonucleotide <=> diphosphate(3-) + NAD(+) | intracellular | 2.7.7.1, 2.7.7.18 | MSMEI_4469 | -
ATP:NAD+ 2'-phosphotransferase | H(+) + NADP(+) + ADP <=> ATP + NAD(+) | intracellular | 2.7.1.23 | MSMEI_3661 or MSMEI_0105 or MSMEI_0106 or MSMEI_0147 or MSMEI_0148 or MSMEI_0149 or MSMEI_2681 or MSMEI_4009 or MSMEI_4010 | -
NADPH:NAD+ oxidoreductase | NADPH + NAD(+) <=> NADH(2-) + NADP(+) | intracellular | 1.6.1.1, 1.6.1.2 | MSMEI_2681 or MSMEI_0105 or MSMEI_0106 or MSMEI_0147 or MSMEI_0148 or MSMEI_0149 or MSMEI_4009 or MSMEI_4010 or MSMEI_3661 | -
deamido-NAD+:ammonia ligase (AMP-forming) | H(+) + diphosphate(3-) + AMP + NAD(+) <=> NH4(+) + ATP + deamido-NAD(2-) | intracellular | 6.3.1.5, 6.3.5.1 | MSMEI_4500 | -
Deamino-NAD+ nucleotidohydrolase | H2O + deamido-NAD(2-) <=> 2 H(+) + AMP + nicotinate beta-D-ribonucleotide | intracellular | 3.6.1.22, 3.6.1.9 | MSMEI_1904 | -
Nicotinate-nucleotide:pyrophosphate phosphoribosyltransferase (carboxylating) | 2 H(+) + 5-phosphoribosyl diphosphate + quinolinate(2-) <=> diphosphate(3-) + CO(2) + nicotinate beta-D-ribonucleotide | intracellular | 2.4.2.19 | MSMEI_3119 | -
Nicotinate D-ribonucleotide phosphohydrolase | nicotinate beta-D-ribonucleotide + H2O <=> beta-D-ribosylnicotinate + phosphate | intracellular | 3.1.3.5 | MSMEI_6639 | -
Nicotinate D-ribonucleoside:orthophosphate ribosyltransferase | H(+) + nicotinate + alpha-D-ribose 1-phosphate(2-) <=> beta-D-ribosylnicotinate + phosphate | intracellular | 2.4.2.1 | MSMEI_1661 | -
ATP:nicotinamide-nucleotide adenylyltransferase | H(+) + nicotinate beta-D-ribonucleotide + ATP <=> diphosphate(3-) + deamido-NAD(2-) | intracellular | 2.7.7.1, 2.7.7.18 | MSMEI_4469 | -
Nicotinate D-ribonucleotide:diphosphate phosphoribosyltransferase | H(+) + nicotinate + 5-phosphoribosyl diphosphate <=> diphosphate(3-) + nicotinate beta-D-ribonucleotide | intracellular | 2.4.2.11 | MSMEI_4784 | -
Nicotinamide amidohydrolase | H2O + nicotinamide <=> NH4(+) + nicotinate | intracellular | 3.5.1.19 | MSMEI_6334 | -
Nicotinamide ribonucleotide phosphohydrolase | H2O + beta-nicotinamide D-ribonucleotide <=> beta-nicotinamide D-riboside + phosphate | intracellular | 3.1.3.5 | MSMEI_6639 | -
N-Ribosylnicotinamide:orthophosphate ribosyltransferase | H(+) + nicotinamide + alpha-D-ribose 1-phosphate(2-) <=> beta-nicotinamide D-riboside + phosphate | intracellular | 2.4.2.1 | MSMEI_1661 | -
glycerone phosphate:iminosuccinate alkyltransferase (cyclizing) | Iminoaspartate + glycerone phosphate <=> 2 H2O + quinolinate(2-) + phosphate | intracellular | 2.5.1.72 | MSMEI_3117 | -

Genes: MSMEI_1282, MSMEI_2435, MSMEI_3900, MSMEI_4492, MSMEI_1904, MSMEI_3118, MSMEI_3117, MSMEI_3119, MSMEI_6639, MSMEI_1661, MSMEI_4469, MSMEI_4500, MSMEI_4784, MSMEI_6334, MSMEI_3661, MSMEI_0105, MSMEI_0106, MSMEI_0147, MSMEI_0148, MSMEI_0149, MSMEI_2681, MSMEI_4009, MSMEI_4010